# Cardiolipin Biosynthesis CL(8:0/10:0/a-13:0/18:0) (SMP0304461)

Organism: Mus musculus
Category: Metabolite Pathway / Metabolic

## Summary
Cardiolipin (CL) is an important component of the inner mitochondrial membrane where it constitutes about 20% of the total lipid composition. It is essential for the optimal function of numerous enzymes that are involved in mitochondrial energy metabolism (Wikipedia). Cardiolipin biosynthesis occurs mainly in the mitochondria, but there also exists an alternative synthesis route for CDP-diacylglycerol that takes place in the endoplasmic reticulum. This second route may supplement this pathway. All membrane-localized enzymes are coloured dark green in the image. First, dihydroxyacetone phosphate (or glycerone phosphate) from glycolysis is used by the cytosolic enzyme glycerol-3-phosphate dehydrogenase [NAD(+)] to synthesize sn-glycerol 3-phosphate. Second, the mitochondrial outer membrane enzyme glycerol-3-phosphate acyltransferase esterifies an acyl-group to the sn-1 position of sn-glycerol 3-phosphate to form 1-acyl-sn-glycerol 3-phosphate (lysophosphatidic acid or LPA). Third, the enzyme 1-acyl-sn-glycerol-3-phosphate acyltransferase converts LPA into phosphatidic acid (PA or 1,2-diacyl-sn-glycerol 3-phosphate) by esterifying an acyl-group to the sn-2 position of the glycerol backbone. PA is then transferred to the inner mitochondrial membrane to continue cardiolipin synthesis. Fourth, magnesium-dependent phosphatidate cytidylyltransferase catalyzes the conversion of PA into CDP-diacylglycerol. Fifth, CDP-diacylglycerol--glycerol-3-phosphate 3-phosphatidyltransferase synthesizes phosphatidylglycerophosphate (PGP). Sixth, phosphatidylglycerophosphatase and protein-tyrosine phosphatase dephosphorylates PGP to form phosphatidylglycerol (PG). Last, cardiolipin synthase catalyzes the synthesis of cardiolipin by transferring a phosphatidyl group from a second CDP-diacylglycerol to PG. It requires a divalent metal cation cofactor.

## References
PMID 3027100, PMID 3755721, PMID 3015943, PMID 1721057, PMID 16682971, PMID 16141072